One subsystem of Generated by homology with MetaCyc database (JunGeng/Microbiota-D3), a genome-scale metabolic model of Alistipes putredinis DSM 17216: 3 reactions and 3 genes.

- ATP + UMP -> ADP + UDP in the system. UMP kinase (EC 2.7.4.22, 2.7.4.14), encoded by pyrH [WP_004329701.1].
- ATP + UDP -> ADP + UTP in the system. UDP kinase (EC 2.7.4.6), encoded by ALIPUT_RS03955 [WP_004328431.1].
- ATP + L-glutamine + UTP + H2O -> ADP + CTP + L-glutamate + 2 H+ + phosphate in the system. CTP synthetase;CTP synthase (EC 6.3.4.2), encoded by ALIPUT_RS06300 [WP_004328946.1].

Genes: ALIPUT_RS06300, pyrH, ALIPUT_RS03955

Subsystem: UTP and CTP de novo biosynthesis